Reactions with no subsystem in an organism or community that the file does not name
Subsystem of bin78.mdl (vicru93/Community-scale-metabolic-modelling-in-AD), a genome-scale metabolic model of an organism or community that the file does not name. It holds 107 reactions and 251 genes.

1. FACOAL160(ISO), EC 6.2.1.3
   ATP + CoA + fa6 -> PPi + AMP + fa6coa  (cytosol)
   Genes: bin78.fa_assembly.RAST.CDS.522 and bin78.fa_assembly.RAST.CDS.1912 and bin78.fa_assembly.RAST.CDS.796_mRNA and bin78.fa_assembly.RAST.CDS.796 and bin78.fa_assembly.RAST.CDS.797 and bin78.fa_assembly.RAST.CDS.522_mRNA and bin78.fa_assembly.RAST.CDS.797_mRNA and bin78.fa_assembly.RAST.CDS.1912_mRNA

2. isohexadecanoyl-lipoteichoic acid synthesis (n=24), linked, unsubstituted, EC 2.7.8.12
   24 CDPglycerol + Diglucosyl-1,2 diisohexadecanoylglycerol <-> 24 CMP + 24 H+ + Isohexadecanoyllipoteichoic acid (n=24), linked, unsubstituted  (cytosol)
   Genes: bin78.fa_assembly.RAST.CDS.926 and bin78.fa_assembly.RAST.CDS.926_mRNA

3. [Acyl-carrier-protein] acetyltransferase
   CoA + Myristoyl-ACP <-> Myristoyl-CoA + ACP  (cytosol)
   Genes: bin78.fa_assembly.RAST.CDS.1617 and bin78.fa_assembly.RAST.CDS.1617_mRNA

4. GramNegativeBiomass
   0.0121667 DNA + 0.544167 Protein + 0.191167 mRNA + 0.00160004 CoA + 0.00160004 ACP + 0.00160004 NAD + 0.00160004 NADP + 0.00160004 K+ + 0.00160004 Mg + 0.00160004 fe3 + 0.00160004 Ca2+ + 0.00160004 Cl- + 0.00160004 Co2+ + 0.00160004 Cu2+ + 0.00160004 FAD + 0.00160004 Fe2+ + 0.00160004 Mn2+ + 0.00160004 Sulfate + 0.00160004 Zn2+ + 0.00160004 Pyridoxal phosphate + 0.00160004 Riboflavin + 0.00160004 S-Adenosyl-L-methionine + 0.00160004 10-Formyltetrahydrofolate + 0.00160004 Tetrahydrofolate + 0.00160004 5-Methyltetrahydrofolate + 0.00160004 GSH + 0.00160004 Heme + 0.00160004 Siroheme + 0.00160004 Spermidine + 0.00160004 Putrescine + 0.00160004 TPP + 0.00160004 Ubiquinone-8 + 0.00160004 2-Demethylmenaquinone 8 + 0.00160004 Menaquinone 8 + 0.00160004 Calomide + 0.0248035 Stearoylcardiolipin (B. subtilis) + 0.0248035 Phosphatidylglycerol dioctadecanoyl + 0.0248035 phosphatidylethanolamine dioctadecanoyl + 0.0320793 Lauroyl-KDO2-lipid IV(A) + 0.0320793 Bactoprenyl diphosphate + 0.0320793 Peptidoglycan polymer (n subunits) + 40 ATP + 40 H2O -> 0.00160004 apo-ACP + 39.9984 Phosphate + 0.00160004 Dimethylbenzimidazole + 0.00160004 Cobinamide + 0.0320793 Peptidoglycan polymer (n-1 subunits) + 40 ADP + 40 H+ + Biomass  (cytosol)

5. Peptidoglycan subunit synthesis
   Undecaprenyl-diphospho-N-acetylmuramoyl--N-acetylglucosamine-L-ala-D-glu-meso-2-6-diaminopimeloyl-D-ala-D-ala + Peptidoglycan polymer (n-1 subunits) <-> Bactoprenyl diphosphate + Peptidoglycan polymer (n subunits)  (cytosol)
   Genes: bin78.fa_assembly.RAST.CDS.1338 and bin78.fa_assembly.RAST.CDS.861

6. isohexadecanoyl-phosphatidate cytidylyltransferase, EC 2.7.7.41
   CTP + 1,2-diisohexadecanoyl-sn-glycerol 3-phosphate -> PPi + H+ + CDP-1,2-diisohexadecanoylglycerol  (cytosol)
   Genes: bin78.fa_assembly.RAST.CDS.471_mRNA and bin78.fa_assembly.RAST.CDS.471

7. isohexadecanoyl-CDPdiacylglycerol-serine O-phosphatidyltransferase, EC 2.7.8.8
   L-Serine + CDP-1,2-diisohexadecanoylglycerol -> CMP + 2 H+ + Diisohexadecanoylphosphatidylserine  (cytosol)
   Genes: bin78.fa_assembly.RAST.CDS.883 and bin78.fa_assembly.RAST.CDS.883_mRNA

8. isohexadecanoyl-phosphatidylserine decarboxylase, EC 4.1.1.65
   2 H+ + Diisohexadecanoylphosphatidylserine -> CO2 + Diisohexadecanoylphosphatidylethanolamine  (cytosol)
   Genes: bin78.fa_assembly.RAST.CDS.472_mRNA and bin78.fa_assembly.RAST.CDS.472

9. Gly-Phe aminopeptidase, EC 3.4.11.2
   H2O + Gly-Phe <-> Glycine + L-Phenylalanine  (cytosol)
   Genes: bin78.fa_assembly.RAST.CDS.1753 and bin78.fa_assembly.RAST.CDS.1753_mRNA

10. aminopeptidase, EC 3.4.13.18
   H2O + L-alanylglycine <-> Glycine + L-Alanine  (cytosol)
   Genes: bin78.fa_assembly.RAST.CDS.1753 and bin78.fa_assembly.RAST.CDS.1753_mRNA

11. Gly-Try aminopeptidase, EC 3.4.11.2
   H2O + Gly-Tyr <-> Glycine + L-Tyrosine  (cytosol)
   Genes: bin78.fa_assembly.RAST.CDS.1753 and bin78.fa_assembly.RAST.CDS.1753_mRNA

12. aminopeptidase, EC 3.4.13.18
   H2O + Gly-Gln <-> Glycine + L-Glutamine  (cytosol)
   Genes: bin78.fa_assembly.RAST.CDS.1753 and bin78.fa_assembly.RAST.CDS.1753_mRNA

13. Gly-Cys aminopeptidase, EC 3.4.11.2
   H2O + Gly-Cys <-> Glycine + L-Cysteine  (cytosol)
   Genes: bin78.fa_assembly.RAST.CDS.1753 and bin78.fa_assembly.RAST.CDS.1753_mRNA

14. Protein synthesis (B. subtilis)
   0.388589 L-Glutamate + 27.685 H2O + 35.595 ATP + 0.904338 Glycine + 0.759012 L-Alanine + 0.506271 L-Lysine + 0.356206 L-Aspartate + 0.437557 L-Arginine + 0.388589 L-Glutamine + 0.318295 L-Serine + 0.226677 L-Methionine + 0.0837204 L-Tryptophan + 0.274066 L-Phenylalanine + 0.21404 L-Tyrosine + 0.135058 L-Cysteine + 0.665814 L-Leucine + 0.140587 L-Histidine + 0.326983 L-Proline + 0.356206 L-Asparagine + 0.624744 L-Valine + 0.374372 L-Threonine + 0.428869 L-Isoleucine -> Protein + 35.595 ADP + 35.595 Phosphate + 35.595 H+  (cytosol)
   Genes: bin78.fa_assembly.RAST.CDS.676 and bin78.fa_assembly.RAST.CDS.1766 and bin78.fa_assembly.RAST.CDS.494_mRNA and bin78.fa_assembly.RAST.CDS.869_mRNA and bin78.fa_assembly.RAST.CDS.1931_mRNA and bin78.fa_assembly.RAST.CDS.318 and bin78.fa_assembly.RAST.CDS.1934 and bin78.fa_assembly.RAST.CDS.1750 and bin78.fa_assembly.RAST.CDS.59_mRNA and bin78.fa_assembly.RAST.CDS.822_mRNA and bin78.fa_assembly.RAST.CDS.1749 and bin78.fa_assembly.RAST.CDS.1957_mRNA and bin78.fa_assembly.RAST.CDS.773 and bin78.fa_assembly.RAST.CDS.225 and bin78.fa_assembly.RAST.CDS.689 and bin78.fa_assembly.RAST.CDS.1769_mRNA and bin78.fa_assembly.RAST.CDS.1759 and bin78.fa_assembly.RAST.CDS.717 and bin78.fa_assembly.RAST.CDS.1099 and bin78.fa_assembly.RAST.CDS.674_mRNA and bin78.fa_assembly.RAST.CDS.1381 and bin78.fa_assembly.RAST.CDS.1293 and bin78.fa_assembly.RAST.CDS.1540_mRNA and bin78.fa_assembly.RAST.CDS.1957 and bin78.fa_assembly.RAST.CDS.1931 and bin78.fa_assembly.RAST.CDS.1199 and bin78.fa_assembly.RAST.CDS.178 and bin78.fa_assembly.RAST.CDS.958_mRNA and bin78.fa_assembly.RAST.CDS.258 and bin78.fa_assembly.RAST.CDS.180 and bin78.fa_assembly.RAST.CDS.689_mRNA and bin78.fa_assembly.RAST.CDS.1751 and bin78.fa_assembly.RAST.CDS.1540 and bin78.fa_assembly.RAST.CDS.406 and bin78.fa_assembly.RAST.CDS.1774 and bin78.fa_assembly.RAST.CDS.1756 and bin78.fa_assembly.RAST.CDS.1772_mRNA and bin78.fa_assembly.RAST.CDS.1771 and bin78.fa_assembly.RAST.CDS.61_mRNA and bin78.fa_assembly.RAST.CDS.1933_mRNA and bin78.fa_assembly.RAST.CDS.398 and bin78.fa_assembly.RAST.CDS.1767_mRNA and bin78.fa_assembly.RAST.CDS.1032_mRNA and bin78.fa_assembly.RAST.CDS.1756_mRNA and bin78.fa_assembly.RAST.CDS.958 and bin78.fa_assembly.RAST.CDS.957 and bin78.fa_assembly.RAST.CDS.1776_mRNA and bin78.fa_assembly.RAST.CDS.1292_mRNA and bin78.fa_assembly.RAST.CDS.1746_mRNA and bin78.fa_assembly.RAST.CDS.237 and bin78.fa_assembly.RAST.CDS.823_mRNA and bin78.fa_assembly.RAST.CDS.1440 and bin78.fa_assembly.RAST.CDS.398_mRNA and bin78.fa_assembly.RAST.CDS.1934_mRNA and bin78.fa_assembly.RAST.CDS.1776 and bin78.fa_assembly.RAST.CDS.945 and bin78.fa_assembly.RAST.CDS.1772 and bin78.fa_assembly.RAST.CDS.1755_mRNA and bin78.fa_assembly.RAST.CDS.1994_mRNA and bin78.fa_assembly.RAST.CDS.1292 and bin78.fa_assembly.RAST.CDS.1148_mRNA and bin78.fa_assembly.RAST.CDS.1758 and bin78.fa_assembly.RAST.CDS.1771_mRNA and bin78.fa_assembly.RAST.CDS.1775_mRNA and bin78.fa_assembly.RAST.CDS.1930 and bin78.fa_assembly.RAST.CDS.1767 and bin78.fa_assembly.RAST.CDS.1935 and bin78.fa_assembly.RAST.CDS.1770_mRNA and bin78.fa_assembly.RAST.CDS.453 and bin78.fa_assembly.RAST.CDS.1148 and bin78.fa_assembly.RAST.CDS.1757_mRNA and bin78.fa_assembly.RAST.CDS.1758_mRNA and bin78.fa_assembly.RAST.CDS.1936_mRNA and bin78.fa_assembly.RAST.CDS.237_mRNA and bin78.fa_assembly.RAST.CDS.823 and bin78.fa_assembly.RAST.CDS.1769 and bin78.fa_assembly.RAST.CDS.258_mRNA and bin78.fa_assembly.RAST.CDS.1757 and bin78.fa_assembly.RAST.CDS.494 and bin78.fa_assembly.RAST.CDS.1933 and bin78.fa_assembly.RAST.CDS.675 and bin78.fa_assembly.RAST.CDS.822 and bin78.fa_assembly.RAST.CDS.1774_mRNA and bin78.fa_assembly.RAST.CDS.61 and bin78.fa_assembly.RAST.CDS.318_mRNA and bin78.fa_assembly.RAST.CDS.242_mRNA and bin78.fa_assembly.RAST.CDS.1107 and bin78.fa_assembly.RAST.CDS.60_mRNA and bin78.fa_assembly.RAST.CDS.229 and bin78.fa_assembly.RAST.CDS.60 and bin78.fa_assembly.RAST.CDS.1937 and bin78.fa_assembly.RAST.CDS.1937_mRNA and bin78.fa_assembly.RAST.CDS.1155 and bin78.fa_assembly.RAST.CDS.1494_mRNA and bin78.fa_assembly.RAST.CDS.1295 and bin78.fa_assembly.RAST.CDS.717_mRNA and bin78.fa_assembly.RAST.CDS.1577 and bin78.fa_assembly.RAST.CDS.1746 and bin78.fa_assembly.RAST.CDS.1938 and bin78.fa_assembly.RAST.CDS.1773 and bin78.fa_assembly.RAST.CDS.869 and bin78.fa_assembly.RAST.CDS.1440_mRNA and bin78.fa_assembly.RAST.CDS.1294 and bin78.fa_assembly.RAST.CDS.1775 and bin78.fa_assembly.RAST.CDS.1577_mRNA and bin78.fa_assembly.RAST.CDS.1932 and bin78.fa_assembly.RAST.CDS.674 and bin78.fa_assembly.RAST.CDS.1939_mRNA and bin78.fa_assembly.RAST.CDS.1293_mRNA and bin78.fa_assembly.RAST.CDS.242 and bin78.fa_assembly.RAST.CDS.1950 and bin78.fa_assembly.RAST.CDS.1766_mRNA and bin78.fa_assembly.RAST.CDS.1930_mRNA and bin78.fa_assembly.RAST.CDS.1749_mRNA and bin78.fa_assembly.RAST.CDS.1381_mRNA and bin78.fa_assembly.RAST.CDS.372_mRNA and bin78.fa_assembly.RAST.CDS.1770 and bin78.fa_assembly.RAST.CDS.773_mRNA and bin78.fa_assembly.RAST.CDS.1294_mRNA and bin78.fa_assembly.RAST.CDS.59 and bin78.fa_assembly.RAST.CDS.1936 and bin78.fa_assembly.RAST.CDS.1938_mRNA and bin78.fa_assembly.RAST.CDS.1107_mRNA and bin78.fa_assembly.RAST.CDS.1199_mRNA and bin78.fa_assembly.RAST.CDS.1494 and bin78.fa_assembly.RAST.CDS.945_mRNA and bin78.fa_assembly.RAST.CDS.957_mRNA and bin78.fa_assembly.RAST.CDS.372 and bin78.fa_assembly.RAST.CDS.1939 and bin78.fa_assembly.RAST.CDS.453_mRNA and bin78.fa_assembly.RAST.CDS.1759_mRNA and bin78.fa_assembly.RAST.CDS.1755 and bin78.fa_assembly.RAST.CDS.415_mRNA and bin78.fa_assembly.RAST.CDS.1032 and bin78.fa_assembly.RAST.CDS.229_mRNA and bin78.fa_assembly.RAST.CDS.225_mRNA and bin78.fa_assembly.RAST.CDS.415 and bin78.fa_assembly.RAST.CDS.1295_mRNA and bin78.fa_assembly.RAST.CDS.1950_mRNA and bin78.fa_assembly.RAST.CDS.1994 and bin78.fa_assembly.RAST.CDS.1748 and bin78.fa_assembly.RAST.CDS.1773_mRNA and bin78.fa_assembly.RAST.CDS.1750_mRNA and bin78.fa_assembly.RAST.CDS.1935_mRNA and bin78.fa_assembly.RAST.CDS.676_mRNA and bin78.fa_assembly.RAST.CDS.1099_mRNA

15. Gly-Leu aminopeptidase, EC 3.4.11.2
   H2O + Gly-Leu <-> Glycine + L-Leucine  (cytosol)
   Genes: bin78.fa_assembly.RAST.CDS.1753 and bin78.fa_assembly.RAST.CDS.1753_mRNA

16. aminopeptidase, EC 3.4.13.18
   H2O + Gly-Met <-> Glycine + L-Methionine  (cytosol)
   Genes: bin78.fa_assembly.RAST.CDS.1753 and bin78.fa_assembly.RAST.CDS.1753_mRNA

17. methionyl aminopeptidase
   H2O + gly-asn-L <-> Glycine + L-Asparagine  (cytosol)
   Genes: bin78.fa_assembly.RAST.CDS.1753 and bin78.fa_assembly.RAST.CDS.1753_mRNA

18. methionyl aminopeptidase
   H2O + H+ + met-L-ala-L <-> L-Alanine + L-Methionine  (cytosol)
   Genes: bin78.fa_assembly.RAST.CDS.1753 and bin78.fa_assembly.RAST.CDS.1753_mRNA

19. methionyl aminopeptidase
   H2O + ala-L-Thr-L <-> L-Alanine + L-Threonine  (cytosol)
   Genes: bin78.fa_assembly.RAST.CDS.1753 and bin78.fa_assembly.RAST.CDS.1753_mRNA

20. methionyl aminopeptidase
   H2O + ala-L-glu-L <-> L-Glutamate + L-Alanine  (cytosol)
   Genes: bin78.fa_assembly.RAST.CDS.1753 and bin78.fa_assembly.RAST.CDS.1753_mRNA

21. 10-Formyltetrahydrofolate:L-glutamate ligase (ADP-forming), EC 6.3.2.12, 6.3.2.17
   ATP + L-Glutamate + 10-Formyltetrahydrofolate -> ADP + Phosphate + H+ + 10-Formyl-THF-L-glutamate  (cytosol)
   Genes: bin78.fa_assembly.RAST.CDS.606

22. aminopeptidase, EC 3.4.13.18
   H2O + ala-L-asp-L <-> L-Alanine + L-Aspartate  (cytosol)
   Genes: bin78.fa_assembly.RAST.CDS.1753 and bin78.fa_assembly.RAST.CDS.1753_mRNA

23. aminopeptidase, EC 3.4.13.18
   H2O + Ala-His <-> L-Alanine + L-Histidine  (cytosol)
   Genes: bin78.fa_assembly.RAST.CDS.1753 and bin78.fa_assembly.RAST.CDS.1753_mRNA

24. 13-methyl-3-oxo-tetra-decanoyl-ACP:NADP+ oxidoreductase, EC 1.1.1.0
   NADPH + H+ + 13-methyl-3-oxo-tetra-decanoyl-ACP <-> NADP + 13-methyl-3-hydroxy-tetra-decanoyl-ACP  (cytosol)
   Genes: bin78.fa_assembly.RAST.CDS.1055 and bin78.fa_assembly.RAST.CDS.1055_mRNA

25. 8-methyl-3-oxo-nonanoyl-ACP:NADP+ oxidoreductase, EC 1.1.1.0
   NADPH + H+ + 8-methyl-3-oxo-nonanoyl-ACP <-> NADP + 8-methyl-3-hydroxy-nonanoyl-ACP  (cytosol)
   Genes: bin78.fa_assembly.RAST.CDS.1055 and bin78.fa_assembly.RAST.CDS.1055_mRNA

26. NAD kinase (dTTP), EC 2.7.1.23
   NAD + TTP -> NADP + H+ + dTDP  (cytosol)
   Genes: bin78.fa_assembly.RAST.CDS.865 and bin78.fa_assembly.RAST.CDS.865_mRNA

27. methionyl aminopeptidase
   H2O + gly-pro-L -> Glycine + L-Proline  (cytosol)
   Genes: bin78.fa_assembly.RAST.CDS.1753 and bin78.fa_assembly.RAST.CDS.1753_mRNA

28. FACOAL150(anteiso), EC 6.2.1.3
   ATP + CoA + fa4 -> PPi + AMP + fa4coa  (cytosol)
   Genes: bin78.fa_assembly.RAST.CDS.522 and bin78.fa_assembly.RAST.CDS.1912 and bin78.fa_assembly.RAST.CDS.796_mRNA and bin78.fa_assembly.RAST.CDS.796 and bin78.fa_assembly.RAST.CDS.797 and bin78.fa_assembly.RAST.CDS.522_mRNA and bin78.fa_assembly.RAST.CDS.797_mRNA and bin78.fa_assembly.RAST.CDS.1912_mRNA

29. isotetradecanoyl-phosphatidate cytidylyltransferase, EC 2.7.7.41
   CTP + 1,2-diisotetradecanoyl-sn-glycerol 3-phosphate -> PPi + H+ + CDP-1,2-diisotetradecanoylglycerol  (cytosol)
   Genes: bin78.fa_assembly.RAST.CDS.471_mRNA and bin78.fa_assembly.RAST.CDS.471

30. isotetradecanoyl-CDPdiacylglycerol-serine O-phosphatidyltransferase, EC 2.7.8.8
   L-Serine + CDP-1,2-diisotetradecanoylglycerol -> CMP + 2 H+ + Diisotetradecanoylphosphatidylserine  (cytosol)
   Genes: bin78.fa_assembly.RAST.CDS.883 and bin78.fa_assembly.RAST.CDS.883_mRNA

31. isotetradecanoyl-phosphatidylserine decarboxylase, EC 4.1.1.65
   2 H+ + Diisotetradecanoylphosphatidylserine -> CO2 + Diisotetradecanoylphosphatidylethanolamine  (cytosol)
   Genes: bin78.fa_assembly.RAST.CDS.472_mRNA and bin78.fa_assembly.RAST.CDS.472

32. 4-methyl-3-oxo-pentanoyl-ACP:NADP+ oxidoreductase, EC 1.1.1.0
   NADPH + H+ + 4-methyl-3-oxo-pentanoyl-ACP <-> NADP + 4-methyl-3-hydroxy-pentanoyl-ACP  (cytosol)
   Genes: bin78.fa_assembly.RAST.CDS.1055 and bin78.fa_assembly.RAST.CDS.1055_mRNA

33. 10-methyl-3-oxo-undecanoyl-ACP:NADP+ oxidoreductase, EC 1.1.1.0
   NADPH + H+ + 10-methyl-3-oxo-undecanoyl-ACP <-> NADP + 10-methyl-3-hydroxy-undecanoyl-ACP  (cytosol)
   Genes: bin78.fa_assembly.RAST.CDS.1055 and bin78.fa_assembly.RAST.CDS.1055_mRNA

34. 5-methyl-3-oxo-hexanoyl-ACP:NADP+ oxidoreductase, EC 1.1.1.0
   NADPH + H+ + 5-methyl-3-oxo-hexanoyl-ACP <-> NADP + 5-methyl-3-hydroxy-hexanoyl-ACP  (cytosol)
   Genes: bin78.fa_assembly.RAST.CDS.1055 and bin78.fa_assembly.RAST.CDS.1055_mRNA

35. 5-methyl-3-hydroxy-hexanoyl-ACP hydro-lyase, EC 4.2.1.0
   5-methyl-3-hydroxy-hexanoyl-ACP <-> H2O + 5-methyl-trans-hex-2-enoyl-ACP  (cytosol)
   Genes: bin78.fa_assembly.RAST.CDS.1449_mRNA and bin78.fa_assembly.RAST.CDS.1449 and bin78.fa_assembly.RAST.CDS.698

36. isoheptadecanoyl-lipoteichoic acid synthesis (n=24), linked, unsubstituted, EC 2.7.8.12
   24 CDPglycerol + Diglucosyl-1,2 diisoheptadecanoylglycerol <-> 24 CMP + 24 H+ + Isoheptadecanoyllipoteichoic acid (n=24), linked, unsubstituted  (cytosol)
   Genes: bin78.fa_assembly.RAST.CDS.926 and bin78.fa_assembly.RAST.CDS.926_mRNA

37. stearoyl-lipoteichoic acid synthesis (n=24), linked, unsubstituted, EC 2.7.8.12
   24 CDPglycerol + Diglucosyl-1,2 distearoylglycerol <-> 24 CMP + 24 H+ + Stearoyllipoteichoic acid (n=24), linked, unsubstituted  (cytosol)
   Genes: bin78.fa_assembly.RAST.CDS.926 and bin78.fa_assembly.RAST.CDS.926_mRNA

38. 7-methyl-3-oxo-octanoyl-ACP:NADP+ oxidoreductase, EC 1.1.1.0
   NADPH + H+ + 7-methyl-3-oxo-octanoyl-ACP <-> NADP + 7-methyl-3-hydroxy-octanoyl-ACP  (cytosol)
   Genes: bin78.fa_assembly.RAST.CDS.1055 and bin78.fa_assembly.RAST.CDS.1055_mRNA

39. 7-methyl-3-hydroxy-octanoyl-ACP hydro-lyase, EC 4.2.1.0
   7-methyl-3-hydroxy-octanoyl-ACP <-> H2O + 7-methyl-trans-oct-2-enoyl-ACP  (cytosol)
   Genes: bin78.fa_assembly.RAST.CDS.1449_mRNA and bin78.fa_assembly.RAST.CDS.1449 and bin78.fa_assembly.RAST.CDS.698

40. aldehyde dehydrogenase (aminoacetaldehyde, NAD)
   H2O + NAD + Aminoacetaldehyde -> NADH + Glycine + 2 H+  (cytosol)
   Genes: bin78.fa_assembly.RAST.CDS.1124_mRNA and bin78.fa_assembly.RAST.CDS.1124

41. aminopeptidase, EC 3.4.13.18
   H2O + Ala-Leu -> L-Alanine + L-Leucine  (cytosol)
   Genes: bin78.fa_assembly.RAST.CDS.1753 and bin78.fa_assembly.RAST.CDS.1753_mRNA

42. isotetradecanoyl-lipoteichoic acid synthesis (n=24), linked, unsubstituted, EC 2.7.8.12
   24 CDPglycerol + Diglucosyl-1,2 diisotetradecanoylglycerol <-> 24 CMP + 24 H+ + Isotetradecanoyllipoteichoic acid (n=24), linked, unsubstituted  (cytosol)
   Genes: bin78.fa_assembly.RAST.CDS.926 and bin78.fa_assembly.RAST.CDS.926_mRNA

43. FACOAL170(anteiso), EC 6.2.1.3
   ATP + CoA + fa12 -> PPi + AMP + fa12coa  (cytosol)
   Genes: bin78.fa_assembly.RAST.CDS.522 and bin78.fa_assembly.RAST.CDS.1912 and bin78.fa_assembly.RAST.CDS.796_mRNA and bin78.fa_assembly.RAST.CDS.796 and bin78.fa_assembly.RAST.CDS.797 and bin78.fa_assembly.RAST.CDS.522_mRNA and bin78.fa_assembly.RAST.CDS.797_mRNA and bin78.fa_assembly.RAST.CDS.1912_mRNA

44. 14-methyl-3-oxo-pentadecanoyl-ACP:NADP+ oxidoreductase, EC 1.1.1.0
   NADPH + H+ + 14-methyl-3-oxo-pentadecanoyl-ACP <-> NADP + 14-methyl-3-hydroxy-pentadecanoyl-ACP  (cytosol)
   Genes: bin78.fa_assembly.RAST.CDS.1055 and bin78.fa_assembly.RAST.CDS.1055_mRNA

45. dTDP-6-deoxy-L-mannose:NADP+ 4-oxidoreductase, EC 1.1.1.133
   NADP + GDP-L-rhamnose <-> NADPH + H+ + GDP-4-oxo-L-rhamnose  (cytosol)
   Genes: bin78.fa_assembly.RAST.CDS.739_mRNA and bin78.fa_assembly.RAST.CDS.739

46. 6-methyl-3-oxo-octanoyl-ACP:NADP+ oxidoreductase, EC 1.1.1.0
   NADPH + H+ + 6-methyl-3-oxo-octanoyl-ACP <-> NADP + 6-methyl-3-hydroxy-octanoyl-ACP  (cytosol)
   Genes: bin78.fa_assembly.RAST.CDS.1055 and bin78.fa_assembly.RAST.CDS.1055_mRNA

47. anteisopentadecanoyl-phosphatidate cytidylyltransferase, EC 2.7.7.41
   CTP + 1,2-dianteisopentadecanoyl-sn-glycerol 3-phosphate -> PPi + H+ + CDP-1,2-dianteisopentadecanoylglycerol  (cytosol)
   Genes: bin78.fa_assembly.RAST.CDS.471_mRNA and bin78.fa_assembly.RAST.CDS.471

48. anteisopentadecanoyl-CDPdiacylglycerol-serine O-phosphatidyltransferase, EC 2.7.8.8
   L-Serine + CDP-1,2-dianteisopentadecanoylglycerol -> CMP + 2 H+ + Dianteisopentadecanoylphosphatidylserine  (cytosol)
   Genes: bin78.fa_assembly.RAST.CDS.883 and bin78.fa_assembly.RAST.CDS.883_mRNA

49. anteisopentadecanoyl-phosphatidylserine decarboxylase, EC 4.1.1.65
   2 H+ + Dianteisopentadecanoylphosphatidylserine -> CO2 + Dianteisopentadecanoylphosphatidylethanolamine  (cytosol)
   Genes: bin78.fa_assembly.RAST.CDS.472_mRNA and bin78.fa_assembly.RAST.CDS.472

50. 12-methyl-3-oxo-tetra-decanoyl-ACP:NADP+ oxidoreductase, EC 1.1.1.0
   NADPH + H+ + 12-methyl-3-oxo-tetra-decanoyl-ACP <-> NADP + 12-methyl-3-hydroxy-tetra-decanoyl-ACP  (cytosol)
   Genes: bin78.fa_assembly.RAST.CDS.1055 and bin78.fa_assembly.RAST.CDS.1055_mRNA

51. 14-methyl-3-oxo-hexa-decanoyl-ACP:NADP+ oxidoreductase, EC 1.1.1.0
   NADPH + H+ + 14-methyl-3-oxo-hexa-decanoyl-ACP <-> NADP + 14-methyl-3-hydroxy-hexa-decanoyl-ACP  (cytosol)
   Genes: bin78.fa_assembly.RAST.CDS.1055 and bin78.fa_assembly.RAST.CDS.1055_mRNA

52. 14-methyl-3-hydroxy-hexa-decanoyl-ACP hydro-lyase, EC 4.2.1.0
   14-methyl-3-hydroxy-hexa-decanoyl-ACP <-> H2O + 14-methyl-trans-hexa-dec-2-enoyl-ACP  (cytosol)
   Genes: bin78.fa_assembly.RAST.CDS.1449_mRNA and bin78.fa_assembly.RAST.CDS.1449 and bin78.fa_assembly.RAST.CDS.698

53. 11-methyl-3-oxo-dodecanoyl-ACP:NADP+ oxidoreductase, EC 1.1.1.0
   NADPH + H+ + 11-methyl-3-oxo-dodecanoyl-ACP <-> NADP + 11-methyl-3-hydroxy-dodecanoyl-ACP  (cytosol)
   Genes: bin78.fa_assembly.RAST.CDS.1055 and bin78.fa_assembly.RAST.CDS.1055_mRNA

54. 11-methyl-3-hydroxy-dodecanoyl-ACP hydro-lyase, EC 4.2.1.0
   11-methyl-3-hydroxy-dodecanoyl-ACP <-> H2O + 11-methyl-trans-dodec-2-enoyl-ACP  (cytosol)
   Genes: bin78.fa_assembly.RAST.CDS.1449_mRNA and bin78.fa_assembly.RAST.CDS.1449 and bin78.fa_assembly.RAST.CDS.698

55. 15-methyl-3-oxo-hexa-decanoyl-ACP:NADP+ oxidoreductase, EC 1.1.1.0
   NADPH + H+ + 15-methyl-3-oxo-hexa-decanoyl-ACP <-> NADP + 15-methyl-3-hydroxy-hexa-decanoyl-ACP  (cytosol)
   Genes: bin78.fa_assembly.RAST.CDS.1055 and bin78.fa_assembly.RAST.CDS.1055_mRNA

56. 15-methyl-3-hydroxy-hexa-decanoyl-ACP hydro-lyase, EC 4.2.1.0
   15-methyl-3-hydroxy-hexa-decanoyl-ACP <-> H2O + 15-methyl-trans-hexa-dec-2-enoyl-ACP  (cytosol)
   Genes: bin78.fa_assembly.RAST.CDS.1449_mRNA and bin78.fa_assembly.RAST.CDS.1449 and bin78.fa_assembly.RAST.CDS.698

57. anteisoheptadecanoyl-phosphatidate cytidylyltransferase, EC 2.7.7.41
   CTP + 1,2-dianteisoheptadecanoyl-sn-glycerol 3-phosphate -> PPi + H+ + CDP-1,2-dianteisoheptadecanoylglycerol  (cytosol)
   Genes: bin78.fa_assembly.RAST.CDS.471_mRNA and bin78.fa_assembly.RAST.CDS.471

58. anteisoheptadecanoyl-CDPdiacylglycerol-serine O-phosphatidyltransferase, EC 2.7.8.8
   L-Serine + CDP-1,2-dianteisoheptadecanoylglycerol -> CMP + 2 H+ + Dianteisoheptadecanoylphosphatidylserine  (cytosol)
   Genes: bin78.fa_assembly.RAST.CDS.883 and bin78.fa_assembly.RAST.CDS.883_mRNA

59. anteisoheptadecanoyl-phosphatidylserine decarboxylase, EC 4.1.1.65
   2 H+ + Dianteisoheptadecanoylphosphatidylserine -> CO2 + Dianteisoheptadecanoylphosphatidylethanolamine  (cytosol)
   Genes: bin78.fa_assembly.RAST.CDS.472_mRNA and bin78.fa_assembly.RAST.CDS.472

60. 3-Oxooctodecanoyl-ACP:malonyl-[acyl-carrier-protein] C-acyltransferase (decarboxylating), EC 2.3.1.0
   hexadecanoyl-acp + Malonyl-acyl-carrierprotein- -> CO2 + ACP + 3-Oxooctodecanoyl-ACP  (cytosol)
   Genes: (bin78.fa_assembly.RAST.CDS.1677 and bin78.fa_assembly.RAST.CDS.1677_mRNA) or (bin78.fa_assembly.RAST.CDS.1683 and bin78.fa_assembly.RAST.CDS.878_mRNA and bin78.fa_assembly.RAST.CDS.1448_mRNA and bin78.fa_assembly.RAST.CDS.1845_mRNA and bin78.fa_assembly.RAST.CDS.1448 and bin78.fa_assembly.RAST.CDS.878 and bin78.fa_assembly.RAST.CDS.1683_mRNA and bin78.fa_assembly.RAST.CDS.1845)

61. 3-Hydroxyoctodecanoyl-ACP:NADP+ oxidoreductase, EC 1.1.1.0
   NADPH + H+ + 3-Oxooctodecanoyl-ACP <-> NADP + 3-Hydroxyoctodecanoyl-ACP  (cytosol)
   Genes: (bin78.fa_assembly.RAST.CDS.1055 and bin78.fa_assembly.RAST.CDS.1055_mRNA) or bin78.fa_assembly.RAST.CDS.811

62. trans-Octodec-2-enoyl-ACP hydro-lyase, EC 4.2.1.0
   3-Hydroxyoctodecanoyl-ACP <-> H2O + trans-Octodec-2-enoyl-ACP  (cytosol)
   Genes: bin78.fa_assembly.RAST.CDS.1449_mRNA and bin78.fa_assembly.RAST.CDS.1449 and bin78.fa_assembly.RAST.CDS.698

63. anteisopentadecanoyl-lipoteichoic acid synthesis (n=24), linked, unsubstituted, EC 2.7.8.12
   24 CDPglycerol + Diglucosyl-1,2 dianteisopentadecanoylglycerol <-> 24 CMP + 24 H+ + Anteisopentadecanoyllipoteichoic acid (n=24), linked, unsubstituted  (cytosol)
   Genes: bin78.fa_assembly.RAST.CDS.926 and bin78.fa_assembly.RAST.CDS.926_mRNA

64. 9-methyl-3-oxo-decanoyl-ACP:NADP+ oxidoreductase, EC 1.1.1.0
   NADPH + H+ + 9-methyl-3-oxo-decanoyl-ACP <-> NADP + 9-methyl-3-hydroxy-decanoyl-ACP  (cytosol)
   Genes: bin78.fa_assembly.RAST.CDS.1055 and bin78.fa_assembly.RAST.CDS.1055_mRNA

65. anteisoheptadecanoyl-lipoteichoic acid synthesis (n=24), linked, unsubstituted, EC 2.7.8.12
   24 CDPglycerol + Diglucosyl-1,2 dianteisoheptadecanoylglycerol <-> 24 CMP + 24 H+ + Anteisoheptadecanoyllipoteichoic acid (n=24), linked, unsubstituted  (cytosol)
   Genes: bin78.fa_assembly.RAST.CDS.926 and bin78.fa_assembly.RAST.CDS.926_mRNA

66. DNA synthesis
   0.516638 dATP + 0.516638 dGTP + 0.516638 dCTP + 0.516638 TTP -> DNA + 2.06655 PPi  (cytosol)
   Genes: bin78.fa_assembly.RAST.CDS.1417 and bin78.fa_assembly.RAST.CDS.10 and bin78.fa_assembly.RAST.CDS.35_mRNA and bin78.fa_assembly.RAST.CDS.801_mRNA and bin78.fa_assembly.RAST.CDS.801 and bin78.fa_assembly.RAST.CDS.1492 and bin78.fa_assembly.RAST.CDS.909_mRNA and bin78.fa_assembly.RAST.CDS.287 and bin78.fa_assembly.RAST.CDS.769 and bin78.fa_assembly.RAST.CDS.1425 and bin78.fa_assembly.RAST.CDS.1417_mRNA and bin78.fa_assembly.RAST.CDS.118 and bin78.fa_assembly.RAST.CDS.1566 and bin78.fa_assembly.RAST.CDS.287_mRNA and bin78.fa_assembly.RAST.CDS.758_mRNA and bin78.fa_assembly.RAST.CDS.1566_mRNA and bin78.fa_assembly.RAST.CDS.909 and bin78.fa_assembly.RAST.CDS.10_mRNA and bin78.fa_assembly.RAST.CDS.1492_mRNA and bin78.fa_assembly.RAST.CDS.118_mRNA and bin78.fa_assembly.RAST.CDS.35 and bin78.fa_assembly.RAST.CDS.769_mRNA and bin78.fa_assembly.RAST.CDS.758 and bin78.fa_assembly.RAST.CDS.119 and bin78.fa_assembly.RAST.CDS.119_mRNA and bin78.fa_assembly.RAST.CDS.1425_mRNA

67. FACOAL140(ISO), EC 6.2.1.3
   ATP + CoA + fa1 -> PPi + AMP + fa1coa  (cytosol)
   Genes: bin78.fa_assembly.RAST.CDS.522 and bin78.fa_assembly.RAST.CDS.1912 and bin78.fa_assembly.RAST.CDS.796_mRNA and bin78.fa_assembly.RAST.CDS.796 and bin78.fa_assembly.RAST.CDS.797 and bin78.fa_assembly.RAST.CDS.522_mRNA and bin78.fa_assembly.RAST.CDS.797_mRNA and bin78.fa_assembly.RAST.CDS.1912_mRNA

68. FACOAL170(ISO), EC 6.2.1.3
   ATP + CoA + fa11 -> PPi + AMP + fa11coa  (cytosol)
   Genes: bin78.fa_assembly.RAST.CDS.522 and bin78.fa_assembly.RAST.CDS.1912 and bin78.fa_assembly.RAST.CDS.796_mRNA and bin78.fa_assembly.RAST.CDS.796 and bin78.fa_assembly.RAST.CDS.797 and bin78.fa_assembly.RAST.CDS.522_mRNA and bin78.fa_assembly.RAST.CDS.797_mRNA and bin78.fa_assembly.RAST.CDS.1912_mRNA

69. isopentadecanoyl-lipoteichoic acid synthesis (n=24), linked, unsubstituted, EC 2.7.8.12
   24 CDPglycerol + Diglucosyl-1,2 diisopentadecanoylglycerol <-> 24 CMP + 24 H+ + Isopentadecanoyllipoteichoic acid (n=24), linked, unsubstituted  (cytosol)
   Genes: bin78.fa_assembly.RAST.CDS.926 and bin78.fa_assembly.RAST.CDS.926_mRNA

70. FACOAL150(ISO), EC 6.2.1.3
   ATP + CoA + fa3 -> PPi + AMP + fa3coa  (cytosol)
   Genes: bin78.fa_assembly.RAST.CDS.522 and bin78.fa_assembly.RAST.CDS.1912 and bin78.fa_assembly.RAST.CDS.796_mRNA and bin78.fa_assembly.RAST.CDS.796 and bin78.fa_assembly.RAST.CDS.797 and bin78.fa_assembly.RAST.CDS.522_mRNA and bin78.fa_assembly.RAST.CDS.797_mRNA and bin78.fa_assembly.RAST.CDS.1912_mRNA

71. isopentadecanoyl-phosphatidate cytidylyltransferase, EC 2.7.7.41
   CTP + 1,2-diisopentadecanoyl-sn-glycerol 3-phosphate -> PPi + H+ + CDP-1,2-diisopentadecanoylglycerol  (cytosol)
   Genes: bin78.fa_assembly.RAST.CDS.471_mRNA and bin78.fa_assembly.RAST.CDS.471

72. isopentadecanoyl-CDPdiacylglycerol-serine O-phosphatidyltransferase, EC 2.7.8.8
   L-Serine + CDP-1,2-diisopentadecanoylglycerol -> CMP + 2 H+ + Diisopentadecanoylphosphatidylserine  (cytosol)
   Genes: bin78.fa_assembly.RAST.CDS.883 and bin78.fa_assembly.RAST.CDS.883_mRNA

73. isopentadecanoyl-phosphatidylserine decarboxylase, EC 4.1.1.65
   2 H+ + Diisopentadecanoylphosphatidylserine -> CO2 + Diisopentadecanoylphosphatidylethanolamine  (cytosol)
   Genes: bin78.fa_assembly.RAST.CDS.472_mRNA and bin78.fa_assembly.RAST.CDS.472

74. 6-methyl-3-oxo-heptanoyl-ACP:NADP+ oxidoreductase, EC 1.1.1.0
   NADPH + H+ + 6-methyl-3-oxo-heptanoyl-ACP <-> NADP + 6-methyl-3-hydroxy-heptanoyl-ACP  (cytosol)
   Genes: bin78.fa_assembly.RAST.CDS.1055 and bin78.fa_assembly.RAST.CDS.1055_mRNA

75. myristoyl-lipoteichoic acid synthesis (n=24), linked, unsubstituted, EC 2.7.8.12
   24 CDPglycerol + Diglucosyl-1,2 dimyristoylglycerol <-> 24 CMP + 24 H+ + Myristoyllipoteichoic acid (n=24), linked, unsubstituted  (cytosol)
   Genes: bin78.fa_assembly.RAST.CDS.926 and bin78.fa_assembly.RAST.CDS.926_mRNA

76. CDP-glycerol:poly(glycerophosphate) glycerophosphotransferase, EC 2.7.8.12
   45 CDPglycerol + N-Acetyl-beta-D-mannosaminyl-1,4-N-acetyl-D- glucosaminyldiphosphoundecaprenol <-> 45 CMP + 45 H+ + Prenol-45n teichoic acid  (cytosol)
   Genes: bin78.fa_assembly.RAST.CDS.926 and bin78.fa_assembly.RAST.CDS.926_mRNA

77. mRNA synthesis
   0.524496 ATP + 0.644609 GTP + 0.400378 CTP + 0.432409 UTP -> mRNA + 2.00189 PPi  (cytosol)
   Genes: bin78.fa_assembly.RAST.CDS.444_mRNA and bin78.fa_assembly.RAST.CDS.879_mRNA and bin78.fa_assembly.RAST.CDS.1297_mRNA and bin78.fa_assembly.RAST.CDS.856 and bin78.fa_assembly.RAST.CDS.879 and bin78.fa_assembly.RAST.CDS.147 and bin78.fa_assembly.RAST.CDS.1747 and bin78.fa_assembly.RAST.CDS.1747_mRNA and bin78.fa_assembly.RAST.CDS.444 and bin78.fa_assembly.RAST.CDS.1296 and bin78.fa_assembly.RAST.CDS.1297 and bin78.fa_assembly.RAST.CDS.900_mRNA and bin78.fa_assembly.RAST.CDS.1296_mRNA and bin78.fa_assembly.RAST.CDS.900 and bin78.fa_assembly.RAST.CDS.856_mRNA and bin78.fa_assembly.RAST.CDS.147_mRNA

78. 8-methyl-3-oxo-decanoyl-ACP:NADP+ oxidoreductase, EC 1.1.1.0
   NADPH + H+ + 8-methyl-3-oxo-decanoyl-ACP <-> NADP + 8-methyl-3-hydroxy-decanoyl-ACP  (cytosol)
   Genes: bin78.fa_assembly.RAST.CDS.1055 and bin78.fa_assembly.RAST.CDS.1055_mRNA

79. palmitoyl-lipoteichoic acid synthesis (n=24), linked, unsubstituted, EC 2.7.8.12
   24 CDPglycerol + Diglucosyl-1,2 dipalmitoylglycerol <-> 24 CMP + 24 H+ + Palmitoyllipoteichoic acid (n=24), linked, unsubstituted  (cytosol)
   Genes: bin78.fa_assembly.RAST.CDS.926 and bin78.fa_assembly.RAST.CDS.926_mRNA

80. 4-methyl-3-oxo-hexanoyl-ACP:NADP+ oxidoreductase, EC 1.1.1.0
   NADPH + H+ + 4-methyl-3-oxo-hexanoyl-ACP <-> NADP + 4-methyl-3-hydroxy-hexanoyl-ACP  (cytosol)
   Genes: bin78.fa_assembly.RAST.CDS.1055 and bin78.fa_assembly.RAST.CDS.1055_mRNA

81. 4-methyl-3-hydroxy-hexanoyl-ACP hydro-lyase, EC 4.2.1.0
   4-methyl-3-hydroxy-hexanoyl-ACP <-> H2O + 4-methyl-trans-hex-2-enoyl-ACP  (cytosol)
   Genes: bin78.fa_assembly.RAST.CDS.1449_mRNA and bin78.fa_assembly.RAST.CDS.1449 and bin78.fa_assembly.RAST.CDS.698

82. protein-dithiol:NADP+ oxidoreductase, EC 1.8.1.8
   NADP + Protein dithiol <-> NADPH + H+ + Protein disulfide  (cytosol)
   Genes: bin78.fa_assembly.RAST.CDS.1269 and bin78.fa_assembly.RAST.CDS.1269_mRNA

83. Cystathionine L-homocysteine-lyase (deaminating), EC 4.4.1.8
   H2O + Cystathionine -> NH3 + Pyruvate + Homocysteine  (cytosol)
   Genes: bin78.fa_assembly.RAST.CDS.134_mRNA and bin78.fa_assembly.RAST.CDS.134

84. UTP:pyruvate 2-O-phosphotransferase, EC 2.7.1.40
   Pyruvate + UTP -> UDP + Phosphoenolpyruvate + H+  (cytosol)
   Genes: bin78.fa_assembly.RAST.CDS.1083 and bin78.fa_assembly.RAST.CDS.1083_mRNA

85. CTP:pyruvate 2-O-phosphotransferase, EC 2.7.1.40
   Pyruvate + CTP -> Phosphoenolpyruvate + H+ + CDP  (cytosol)
   Genes: bin78.fa_assembly.RAST.CDS.1083 and bin78.fa_assembly.RAST.CDS.1083_mRNA

86. isoheptadecanoyl-phosphatidate cytidylyltransferase, EC 2.7.7.41
   CTP + 1,2-diisoheptadecanoyl-sn-glycerol 3-phosphate -> PPi + H+ + CDP-1,2-diisoheptadecanoylglycerol  (cytosol)
   Genes: bin78.fa_assembly.RAST.CDS.471_mRNA and bin78.fa_assembly.RAST.CDS.471

87. isoheptadecanoyl-CDPdiacylglycerol-serine O-phosphatidyltransferase, EC 2.7.8.8
   L-Serine + CDP-1,2-diisoheptadecanoylglycerol -> CMP + 2 H+ + Diisoheptadecanoylphosphatidylserine  (cytosol)
   Genes: bin78.fa_assembly.RAST.CDS.883 and bin78.fa_assembly.RAST.CDS.883_mRNA

88. isoheptadecanoyl-phosphatidylserine decarboxylase, EC 4.1.1.65
   2 H+ + Diisoheptadecanoylphosphatidylserine -> CO2 + Diisoheptadecanoylphosphatidylethanolamine  (cytosol)
   Genes: bin78.fa_assembly.RAST.CDS.472_mRNA and bin78.fa_assembly.RAST.CDS.472

89. 10-methyl-3-oxo-dodecanoyl-ACP:NADP+ oxidoreductase, EC 1.1.1.0
   NADPH + H+ + 10-methyl-3-oxo-dodecanoyl-ACP <-> NADP + 10-methyl-3-hydroxy-dodecanoyl-ACP  (cytosol)
   Genes: bin78.fa_assembly.RAST.CDS.1055 and bin78.fa_assembly.RAST.CDS.1055_mRNA

90. 10-methyl-3-hydroxy-dodecanoyl-ACP hydro-lyase, EC 4.2.1.0
   10-methyl-3-hydroxy-dodecanoyl-ACP <-> H2O + 10-methyl-trans-dodec-2-enoyl-ACP  (cytosol)
   Genes: bin78.fa_assembly.RAST.CDS.1449_mRNA and bin78.fa_assembly.RAST.CDS.1449 and bin78.fa_assembly.RAST.CDS.698

91. 12-methyl-3-oxo-tridecanoyl-ACP:NADP+ oxidoreductase, EC 1.1.1.0
   NADPH + H+ + 12-methyl-3-oxo-tridecanoyl-ACP <-> NADP + 12-methyl-3-hydroxy-tridecanoyl-ACP  (cytosol)
   Genes: bin78.fa_assembly.RAST.CDS.1055 and bin78.fa_assembly.RAST.CDS.1055_mRNA

92. 4-(phosphonooxy)threonine:NAD oxidoreductase, EC 1.1.1.262
   NAD + 4-(Phosphonooxy)-threonine -> NADH + CO2 + 3-Amino-2-oxopropyl phosphate  (cytosol)
   Genes: bin78.fa_assembly.RAST.CDS.1594_mRNA and bin78.fa_assembly.RAST.CDS.1594

93. trans,trans,cis-geranylgeranyl-diphosphate:isopentenyl-diphosphategeranylgeranylcistransferase, EC 2.5.1.-, 2.5.1.31
   Isopentenyldiphosphate + trans,trans,cis-Geranylgeranyl diphosphate -> PPi + H+ + ditrans,dicis-Pentaprenyl diphosphate  (cytosol)
   Genes: bin78.fa_assembly.RAST.CDS.1005 and bin78.fa_assembly.RAST.CDS.1005_mRNA

94. ditrans,dicis-pentaprenyl-diphosphate:isopentenyl-diphosphatepentaprenylcistransferase, EC 2.5.1.-, 2.5.1.31
   Isopentenyldiphosphate + ditrans,dicis-Pentaprenyl diphosphate -> PPi + H+ + ditrans,tricis-Hexaprenyl diphosphate  (cytosol)
   Genes: bin78.fa_assembly.RAST.CDS.1005 and bin78.fa_assembly.RAST.CDS.1005_mRNA

95. ditrans,tricis-hexaprenyl-diphosphate:isopentenyl-diphosphatehexaprenylcistransferase, EC 2.5.1.-, 2.5.1.31
   Isopentenyldiphosphate + ditrans,tricis-Hexaprenyl diphosphate -> PPi + H+ + ditrans,tetracis-Heptaprenyl diphosphate  (cytosol)
   Genes: bin78.fa_assembly.RAST.CDS.1005 and bin78.fa_assembly.RAST.CDS.1005_mRNA

96. ditrans,tetracis-heptaprenyl-diphosphate:isopentenyl-diphosphateheptaprenylcistransferase, EC 2.5.1.-, 2.5.1.31
   Isopentenyldiphosphate + ditrans,tetracis-Heptaprenyl diphosphate -> PPi + H+ + ditrans,pentacis-Octaprenyl diphosphate  (cytosol)
   Genes: bin78.fa_assembly.RAST.CDS.1005 and bin78.fa_assembly.RAST.CDS.1005_mRNA

97. ditrans,pentacis-octaprenyl-diphosphate:isopentenyl-diphosphateoctaprenylcistransferase, EC 2.5.1.-, 2.5.1.31
   Isopentenyldiphosphate + ditrans,pentacis-Octaprenyl diphosphate -> PPi + H+ + ditrans,hexacis-Nonaprenyl diphosphate  (cytosol)
   Genes: bin78.fa_assembly.RAST.CDS.1005 and bin78.fa_assembly.RAST.CDS.1005_mRNA

98. ditrans,hexacis-nonaprenyl-diphosphate:isopentenyl-diphosphatenonaprenylcistransferase, EC 2.5.1.-, 2.5.1.31
   Isopentenyldiphosphate + ditrans,hexacis-Nonaprenyl diphosphate -> PPi + H+ + all trans Decaprenyl diphosphate  (cytosol)
   Genes: bin78.fa_assembly.RAST.CDS.1005 and bin78.fa_assembly.RAST.CDS.1005_mRNA

99. di-trans,poly-cis-decaprenyl-diphosphate:isopentenyl-diphosphate undecaprenylcistransferase, EC 2.5.1.-, 2.5.1.31
   Isopentenyldiphosphate + all trans Decaprenyl diphosphate -> PPi + H+ + Bactoprenyl diphosphate  (cytosol)
   Genes: bin78.fa_assembly.RAST.CDS.1005 and bin78.fa_assembly.RAST.CDS.1005_mRNA

100. rxn04132
   H2O + 5-Hydroxyisourate -> CO2 + H+ + (R)-Allantoin  (cytosol)

101. rxn04133
   H2O + 5-Hydroxyisourate -> CO2 + H+ + Allantoin  (cytosol)

102. RXN-13329
   NH3 + Glyoxalate -> H2O + Iminoglycine  (cytosol)

103. rxn12008, EC 2.5.1.-
   all-trans-Heptaprenyl diphosphate + Isopentenyldiphosphate -> Farnesylfarnesylgeraniol + PPi + H+  (cytosol)

104. stearoyl-cardiolipin synthase
   2 Phosphatidylglycerol dioctadecanoyl -> Glycerol + Stearoylcardiolipin (B. subtilis)  (cytosol)

105. (S)-2-Aceto-2-hydroxybutanoate pyruvate-lyase (carboxylating), EC 2.2.1.6
   2-Oxobutyrate + 2-Hydroxyethyl-ThPP -> TPP + 2-Aceto-2-hydroxybutanoate  (cytosol)

106. 3-(indol-3-yl)pyruvate:ferredoxin oxidoreductase (decarboxylating,CoA-indole-acetylating), EC 1.2.7.8
   CoA + Indolepyruvate + Oxidizedferredoxin <-> CO2 + S-2-(Indol-3-yl)acetyl-CoA + Reducedferredoxin  (cytosol)
   Genes: bin78.fa_assembly.RAST.CDS.1078_mRNA and bin78.fa_assembly.RAST.CDS.1077 and bin78.fa_assembly.RAST.CDS.1077_mRNA and bin78.fa_assembly.RAST.CDS.1078

107. hydrogen:ferredoxin oxidoreductase, EC 1.12.7.2, 1.12.99.-
   2 H+ + 2 Reducedferredoxin <-> 2 Oxidizedferredoxin + H2  (cytosol)
   Genes: bin78.fa_assembly.RAST.CDS.352 and bin78.fa_assembly.RAST.CDS.352_mRNA and bin78.fa_assembly.RAST.CDS.348_mRNA and bin78.fa_assembly.RAST.CDS.348